A KEGG organism pathway
Organism: Streptomyces liangshanensis (Prokaryotes > Bacteria > Actinomycetota > Streptomyces)
Genes are placed on KEGG's reference pathway by orthology. The organism may not use every step.

## Reaction sequence 1 (genes listed for only part of it)
1) Palmitoyl-CoA => trans-Hexadec-2-enoyl-CoA. Palmitoyl-CoA + FAD <=> trans-Hexadec-2-enoyl-CoA + FADH2 (R01279, EC 1.3.3.6, 1.3.8.7, 1.3.8.8). Catalysed by acyl-CoA oxidase: HA039_14535; acyl-CoA dehydrogenase: HA039_27595; long-chain-acyl-CoA dehydrogenase: HA039_22800.
2) trans-Hexadec-2-enoyl-CoA <=> (S)-3-Hydroxyhexadecanoyl-CoA. (S)-3-Hydroxyhexadecanoyl-CoA <=> trans-Hexadec-2-enoyl-CoA + H2O (R04738, EC 4.2.1.17). Catalysed by enoyl-CoA hydratase: HA039_09820; 3-hydroxyacyl-CoA dehydrogenase / enoyl-CoA hydratase / 3-hydroxybutyryl-CoA epimerase: HA039_04450.
3) (S)-3-Hydroxyhexadecanoyl-CoA <=> 3-Oxopalmitoyl-CoA. (S)-3-Hydroxyhexadecanoyl-CoA + NAD+ <=> 3-Oxopalmitoyl-CoA + NADH + H+ (R04737, EC 1.1.1.35). Catalysed by 3-hydroxyacyl-CoA dehydrogenase / enoyl-CoA hydratase / 3-hydroxybutyryl-CoA epimerase: HA039_04450.
4) 3-Oxopalmitoyl-CoA <=> Tetradecanoyl-CoA + Acetyl-CoA. Tetradecanoyl-CoA + Acetyl-CoA <=> CoA + 3-Oxopalmitoyl-CoA (R03991, EC 2.3.1.16). Catalysed by acetyl-CoA acyltransferase: HA039_07000.
5) Tetradecanoyl-CoA => trans-Tetradec-2-enoyl-CoA. Tetradecanoyl-CoA + FAD <=> trans-Tetradec-2-enoyl-CoA + FADH2 (R03990, EC 1.3.3.6, 1.3.8.7, 1.3.8.8). Catalysed by acyl-CoA oxidase: HA039_14535; acyl-CoA dehydrogenase: HA039_27595; long-chain-acyl-CoA dehydrogenase: HA039_22800.
6) trans-Tetradec-2-enoyl-CoA <=> (S)-3-Hydroxytetradecanoyl-CoA. (S)-3-Hydroxytetradecanoyl-CoA <=> trans-Tetradec-2-enoyl-CoA + H2O (R04740, EC 4.2.1.17). Catalysed by enoyl-CoA hydratase: HA039_09820; 3-hydroxyacyl-CoA dehydrogenase / enoyl-CoA hydratase / 3-hydroxybutyryl-CoA epimerase: HA039_04450.
7) (S)-3-Hydroxytetradecanoyl-CoA <=> 3-Oxotetradecanoyl-CoA. (S)-3-Hydroxytetradecanoyl-CoA + NAD+ <=> 3-Oxotetradecanoyl-CoA + NADH (R04739, EC 1.1.1.35). Catalysed by 3-hydroxyacyl-CoA dehydrogenase / enoyl-CoA hydratase / 3-hydroxybutyryl-CoA epimerase: HA039_04450.
8) 3-Oxotetradecanoyl-CoA <=> Lauroyl-CoA + Acetyl-CoA. Lauroyl-CoA + Acetyl-CoA <=> CoA + 3-Oxotetradecanoyl-CoA (R03858, EC 2.3.1.16). Catalysed by acetyl-CoA acyltransferase: HA039_07000.
9) Lauroyl-CoA => 2-trans-Dodecenoyl-CoA. Lauroyl-CoA + FAD <=> 2-trans-Dodecenoyl-CoA + FADH2 (R03857, EC 1.3.3.6, 1.3.8.7, 1.3.8.8). Catalysed by acyl-CoA oxidase: HA039_14535; acyl-CoA dehydrogenase: HA039_27595; long-chain-acyl-CoA dehydrogenase: HA039_22800.
10) 2-trans-Dodecenoyl-CoA <=> (S)-3-Hydroxydodecanoyl-CoA. (S)-3-Hydroxydodecanoyl-CoA <=> 2-trans-Dodecenoyl-CoA + H2O (R04170, EC 4.2.1.17). Catalysed by enoyl-CoA hydratase: HA039_09820; 3-hydroxyacyl-CoA dehydrogenase / enoyl-CoA hydratase / 3-hydroxybutyryl-CoA epimerase: HA039_04450.
11) (S)-3-Hydroxydodecanoyl-CoA <=> 3-Oxododecanoyl-CoA. (S)-3-Hydroxydodecanoyl-CoA + NAD+ <=> 3-Oxododecanoyl-CoA + NADH + H+ (R04741, EC 1.1.1.35). Catalysed by 3-hydroxyacyl-CoA dehydrogenase / enoyl-CoA hydratase / 3-hydroxybutyryl-CoA epimerase: HA039_04450.
12) 3-Oxododecanoyl-CoA <=> Decanoyl-CoA + Acetyl-CoA. Decanoyl-CoA + Acetyl-CoA <=> CoA + 3-Oxododecanoyl-CoA (R04742, EC 2.3.1.16). Catalysed by acetyl-CoA acyltransferase: HA039_07000.
13) Decanoyl-CoA => trans-Dec-2-enoyl-CoA. Decanoyl-CoA + FAD <=> trans-Dec-2-enoyl-CoA + FADH2 (R04754, EC 1.3.3.6, 1.3.8.7, 1.3.8.8). Catalysed by acyl-CoA oxidase: HA039_14535; acyl-CoA dehydrogenase: HA039_27595; long-chain-acyl-CoA dehydrogenase: HA039_22800.
14) trans-Dec-2-enoyl-CoA <=> (S)-Hydroxydecanoyl-CoA. (S)-Hydroxydecanoyl-CoA <=> trans-Dec-2-enoyl-CoA + H2O (R04744, EC 4.2.1.17). Catalysed by enoyl-CoA hydratase: HA039_09820; 3-hydroxyacyl-CoA dehydrogenase / enoyl-CoA hydratase / 3-hydroxybutyryl-CoA epimerase: HA039_04450.
15) (S)-Hydroxydecanoyl-CoA <=> 3-Oxodecanoyl-CoA. Reaction R04743. No gene is listed for this step.
16) 3-Oxodecanoyl-CoA <=> Octanoyl-CoA + Acetyl-CoA. Octanoyl-CoA + Acetyl-CoA <=> CoA + 3-Oxodecanoyl-CoA (R03778, EC 2.3.1.16). Catalysed by acetyl-CoA acyltransferase: HA039_07000.
17) Octanoyl-CoA => trans-Oct-2-enoyl-CoA. Octanoyl-CoA + FAD <=> trans-Oct-2-enoyl-CoA + FADH2 (R03777, EC 1.3.3.6, 1.3.8.7, 1.3.8.8). Catalysed by acyl-CoA oxidase: HA039_14535; acyl-CoA dehydrogenase: HA039_27595; long-chain-acyl-CoA dehydrogenase: HA039_22800.
18) trans-Oct-2-enoyl-CoA <=> (S)-3-Hydroxyoctanoyl-CoA. (S)-3-Hydroxyoctanoyl-CoA <=> trans-Oct-2-enoyl-CoA + H2O (R04746, EC 4.2.1.17). Catalysed by enoyl-CoA hydratase: HA039_09820; 3-hydroxyacyl-CoA dehydrogenase / enoyl-CoA hydratase / 3-hydroxybutyryl-CoA epimerase: HA039_04450.
19) (S)-3-Hydroxyoctanoyl-CoA <=> 3-Oxooctanoyl-CoA. (S)-3-Hydroxyoctanoyl-CoA + NAD+ <=> 3-Oxooctanoyl-CoA + NADH + H+ (R04745, EC 1.1.1.35). Catalysed by 3-hydroxyacyl-CoA dehydrogenase / enoyl-CoA hydratase / 3-hydroxybutyryl-CoA epimerase: HA039_04450.
20) 3-Oxooctanoyl-CoA <=> Hexanoyl-CoA + Acetyl-CoA. Hexanoyl-CoA + Acetyl-CoA <=> CoA + 3-Oxooctanoyl-CoA (R04747, EC 2.3.1.16). Catalysed by acetyl-CoA acyltransferase: HA039_07000.
21) Hexanoyl-CoA => trans-Hex-2-enoyl-CoA. Hexanoyl-CoA + FAD <=> trans-Hex-2-enoyl-CoA + FADH2 (R04751, EC 1.3.3.6, 1.3.8.1, 1.3.8.7, 1.3.8.8). Catalysed by acyl-CoA oxidase: HA039_14535; butyryl-CoA dehydrogenase: HA039_09765; acyl-CoA dehydrogenase: HA039_27595; long-chain-acyl-CoA dehydrogenase: HA039_22800.
22) trans-Hex-2-enoyl-CoA <=> (S)-Hydroxyhexanoyl-CoA. (S)-Hydroxyhexanoyl-CoA <=> trans-Hex-2-enoyl-CoA + H2O (R04749, EC 4.2.1.17). Catalysed by enoyl-CoA hydratase: HA039_09820; 3-hydroxyacyl-CoA dehydrogenase / enoyl-CoA hydratase / 3-hydroxybutyryl-CoA epimerase: HA039_04450.
23) (S)-Hydroxyhexanoyl-CoA <=> 3-Oxohexanoyl-CoA. (S)-Hydroxyhexanoyl-CoA + NAD+ <=> 3-Oxohexanoyl-CoA + NADH + H+ (R04748, EC 1.1.1.35). Catalysed by 3-hydroxyacyl-CoA dehydrogenase / enoyl-CoA hydratase / 3-hydroxybutyryl-CoA epimerase: HA039_04450.
24) 3-Oxohexanoyl-CoA <=> Butanoyl-CoA + Acetyl-CoA. Acetyl-CoA + Butanoyl-CoA <=> CoA + 3-Oxohexanoyl-CoA (R01177, EC 2.3.1.16, 2.3.1.9). Catalysed by acetyl-CoA C-acetyltransferase: HA039_04455, HA039_10275, HA039_21220; acetyl-CoA acyltransferase: HA039_07000.
25) Butanoyl-CoA <=> Crotonoyl-CoA. Butanoyl-CoA + FAD <=> FADH2 + Crotonoyl-CoA (R01175, EC 1.3.3.6, 1.3.8.1, 1.3.8.7). Catalysed by acyl-CoA oxidase: HA039_14535; butyryl-CoA dehydrogenase: HA039_09765; acyl-CoA dehydrogenase: HA039_27595.
26) Crotonoyl-CoA <=> (S)-3-Hydroxybutanoyl-CoA. (S)-3-Hydroxybutanoyl-CoA <=> Crotonoyl-CoA + H2O (R03026, EC 4.2.1.17). Catalysed by enoyl-CoA hydratase: HA039_09820; 3-hydroxyacyl-CoA dehydrogenase / enoyl-CoA hydratase / 3-hydroxybutyryl-CoA epimerase: HA039_04450.
27) (S)-3-Hydroxybutanoyl-CoA <=> Acetoacetyl-CoA. (S)-3-Hydroxybutanoyl-CoA + NAD+ <=> Acetoacetyl-CoA + NADH + H+ (R01975, EC 1.1.1.35). Catalysed by 3-hydroxyacyl-CoA dehydrogenase / enoyl-CoA hydratase / 3-hydroxybutyryl-CoA epimerase: HA039_04450.
28) Acetoacetyl-CoA <=> Acetyl-CoA. 2 Acetyl-CoA <=> CoA + Acetoacetyl-CoA (R00238, EC 2.3.1.16, 2.3.1.9). Catalysed by acetyl-CoA C-acetyltransferase: HA039_04455, HA039_10275, HA039_21220; acetyl-CoA acyltransferase: HA039_07000.

## Reaction sequence 2 (genes listed for only part of it)
1) Acetyl-CoA => Malonyl-CoA. ATP + Acetyl-CoA + HCO3- <=> ADP + Orthophosphate + Malonyl-CoA (R00742, EC 6.4.1.2). Catalysed by acetyl-CoA/propionyl-CoA/long-chain acyl-CoA carboxylase, biotin carboxylase, biotin carboxyl carrier protein: HA039_12255.
2) Malonyl-CoA => Malonyl-[acyl-carrier protein]. Malonyl-CoA + Acyl-carrier protein <=> CoA + Malonyl-[acyl-carrier protein] (R01626, EC 2.3.1.39). Catalysed by [acyl-carrier-protein] S-malonyltransferase: HA039_14540, HA039_24290.
3) From the substrate of step 1: Acetyl-CoA => Acetyl-[acyl-carrier protein]. Reaction R01624. No gene is listed for this step.
4) Acetyl-[acyl-carrier protein] + Malonyl-[acyl-carrier protein] => Acetoacetyl-[acp]. Acetyl-[acyl-carrier protein] + Malonyl-[acyl-carrier protein] <=> Acetoacetyl-[acp] + CO2 + Acyl-carrier protein (R04355, EC 2.3.1.179). Catalysed by 3-oxoacyl-[acyl-carrier-protein] synthase II: HA039_01190, HA039_06120, HA039_14020, HA039_14510, HA039_20575, fabF (HA039_24275).
Alternative to steps 3-4: Acetyl-CoA + Malonyl-[acyl-carrier protein] => Acetoacetyl-[acp]. Acetyl-CoA + Malonyl-[acyl-carrier protein] <=> Acetoacetyl-[acp] + CoA + CO2 (R10707, EC 2.3.1.180). Catalysed by 3-oxoacyl-[acyl-carrier-protein] synthase III: HA039_01210, HA039_05035, HA039_14520, HA039_18550, HA039_24285.

## Further reactions
Acetoacetyl-[acp] => (3R)-3-Hydroxybutanoyl-[acyl-carrier protein]. (3R)-3-Hydroxybutanoyl-[acyl-carrier protein] + NADP+ <=> Acetoacetyl-[acp] + NADPH + H+ (R04533, EC 1.1.1.100). Catalysed by 3-oxoacyl-[acyl-carrier protein] reductase: HA039_01205, fabG (HA039_13995), fabG (HA039_20585), HA039_26515, HA039_26805, fabG (HA039_26880), fabG (HA039_29530), HA039_29760.
Butyryl-[acp] + Malonyl-[acyl-carrier protein] => 3-Oxohexanoyl-[acp]. Butyryl-[acp] + Malonyl-[acyl-carrier protein] <=> 3-Oxohexanoyl-[acp] + CO2 + Acyl-carrier protein (R04952, EC 2.3.1.179). Catalysed by 3-oxoacyl-[acyl-carrier-protein] synthase II: HA039_01190, HA039_06120, HA039_14020, HA039_14510, HA039_20575, fabF.
3-Oxohexanoyl-[acp] => (3R)-3-Hydroxyhexanoyl-[acyl-carrier protein]. (3R)-3-Hydroxyhexanoyl-[acyl-carrier protein] + NADP+ <=> 3-Oxohexanoyl-[acp] + NADPH + H+ (R04953, EC 1.1.1.100). Catalysed by 3-oxoacyl-[acyl-carrier protein] reductase: HA039_01205, fabG, HA039_26515, HA039_26805, HA039_29760.
Hexanoyl-[acp] + Malonyl-[acyl-carrier protein] => 3-Oxooctanoyl-[acp]. Hexanoyl-[acp] + Malonyl-[acyl-carrier protein] <=> 3-Oxooctanoyl-[acp] + CO2 + Acyl-carrier protein (R04957, EC 2.3.1.179). Catalysed by 3-oxoacyl-[acyl-carrier-protein] synthase II: HA039_01190, HA039_06120, HA039_14020, HA039_14510, HA039_20575, fabF.
3-Oxooctanoyl-[acp] => (3R)-3-Hydroxyoctanoyl-[acyl-carrier protein]. (3R)-3-Hydroxyoctanoyl-[acyl-carrier protein] + NADP+ <=> 3-Oxooctanoyl-[acp] + NADPH + H+ (R04536, EC 1.1.1.100). Catalysed by 3-oxoacyl-[acyl-carrier protein] reductase: HA039_01205, fabG, HA039_26515, HA039_26805, HA039_29760.
Octanoyl-[acp] + Malonyl-[acyl-carrier protein] => 3-Oxodecanoyl-[acp]. Octanoyl-[acp] + Malonyl-[acyl-carrier protein] <=> 3-Oxodecanoyl-[acp] + CO2 + Acyl-carrier protein (R04960, EC 2.3.1.179). Catalysed by 3-oxoacyl-[acyl-carrier-protein] synthase II: HA039_01190, HA039_06120, HA039_14020, HA039_14510, HA039_20575, fabF.
3-Oxodecanoyl-[acp] => (3R)-3-Hydroxydecanoyl-[acyl-carrier protein]. (3R)-3-Hydroxydecanoyl-[acyl-carrier protein] + NADP+ <=> 3-Oxodecanoyl-[acp] + NADPH (R04534, EC 1.1.1.100). Catalysed by 3-oxoacyl-[acyl-carrier protein] reductase: HA039_01205, fabG, HA039_26515, HA039_26805, HA039_29760.
Decanoyl-[acp] + Malonyl-[acyl-carrier protein] => 3-Oxododecanoyl-[acp]. Decanoyl-[acp] + Malonyl-[acyl-carrier protein] <=> 3-Oxododecanoyl-[acp] + CO2 + Acyl-carrier protein (R04963, EC 2.3.1.179). Catalysed by 3-oxoacyl-[acyl-carrier-protein] synthase II: HA039_01190, HA039_06120, HA039_14020, HA039_14510, HA039_20575, fabF.
3-Oxododecanoyl-[acp] => (3R)-3-Hydroxydodecanoyl-[acyl-carrier protein]. (3R)-3-Hydroxydodecanoyl-[acyl-carrier protein] + NADP+ <=> 3-Oxododecanoyl-[acp] + NADPH + H+ (R04964, EC 1.1.1.100). Catalysed by 3-oxoacyl-[acyl-carrier protein] reductase: HA039_01205, fabG, HA039_26515, HA039_26805, HA039_29760.
Dodecanoyl-[acyl-carrier protein] + Malonyl-[acyl-carrier protein] => 3-Oxotetradecanoyl-[acp]. Dodecanoyl-[acyl-carrier protein] + Malonyl-[acyl-carrier protein] <=> 3-Oxotetradecanoyl-[acp] + CO2 + Acyl-carrier protein (R04726, EC 2.3.1.179). Catalysed by 3-oxoacyl-[acyl-carrier-protein] synthase II: HA039_01190, HA039_06120, HA039_14020, HA039_14510, HA039_20575, fabF.
3-Oxotetradecanoyl-[acp] => (3R)-3-Hydroxytetradecanoyl-[acyl-carrier protein]. (3R)-3-Hydroxytetradecanoyl-[acyl-carrier protein] + NADP+ <=> 3-Oxotetradecanoyl-[acp] + NADPH + H+ (R04566, EC 1.1.1.100). Catalysed by 3-oxoacyl-[acyl-carrier protein] reductase: HA039_01205, fabG, HA039_26515, HA039_26805, HA039_29760.
Tetradecanoyl-[acp] + Malonyl-[acyl-carrier protein] => 3-Oxohexadecanoyl-[acp]. Tetradecanoyl-[acp] + Malonyl-[acyl-carrier protein] <=> 3-Oxohexadecanoyl-[acp] + CO2 + Acyl-carrier protein (R04968, EC 2.3.1.179). Catalysed by 3-oxoacyl-[acyl-carrier-protein] synthase II: HA039_01190, HA039_06120, HA039_14020, HA039_14510, HA039_20575, fabF.
3-Oxohexadecanoyl-[acp] => (3R)-3-Hydroxypalmitoyl-[acyl-carrier protein]. (3R)-3-Hydroxypalmitoyl-[acyl-carrier protein] + NADP+ <=> 3-Oxohexadecanoyl-[acp] + NADPH + H+ (R04543, EC 1.1.1.100). Catalysed by 3-oxoacyl-[acyl-carrier protein] reductase: HA039_01205, fabG, HA039_26515, HA039_26805, HA039_29760.
(6Z,9Z,12Z,15Z,18Z,21Z)-Tetracosahexaenoyl-CoA => (2E,6Z,9Z,12Z,15Z,18Z,21Z)-Tetracosaheptaenoyl-CoA. (6Z,9Z,12Z,15Z,18Z,21Z)-Tetracosahexaenoyl-CoA + Oxygen <=> (2E,6Z,9Z,12Z,15Z,18Z,21Z)-Tetracosaheptaenoyl-CoA + Hydrogen peroxide (R07934, EC 1.3.3.6). Catalysed by acyl-CoA oxidase: HA039_14535.
(6Z,9Z,12Z,15Z,18Z)-Tetracosapentaenoyl-CoA => (2E,6Z,9Z,12Z,15Z,18Z)-Tetracosahexaenoyl-CoA. (6Z,9Z,12Z,15Z,18Z)-Tetracosapentaenoyl-CoA + Oxygen <=> (2E,6Z,9Z,12Z,15Z,18Z)-Tetracosahexaenoyl-CoA + Hydrogen peroxide (R07950, EC 1.3.3.6). Catalysed by acyl-CoA oxidase: HA039_14535.
Hexadecanoic acid => Palmitoyl-CoA. ATP + Hexadecanoic acid + CoA <=> AMP + Palmitoyl-CoA + Diphosphate (R01280, EC 6.2.1.3). Catalysed by long-chain-fatty-acid---CoA ligase: HA039_05090, HA039_23700, HA039_25420, HA039_27580.
Hexadecanoyl-[acp] => 3-Oxostearoyl-[acp]. Hexadecanoyl-[acp] + Malonyl-[acyl-carrier protein] <=> 3-Oxostearoyl-[acp] + Acyl-carrier protein + CO2 (R07762, EC 2.3.1.179). Catalysed by 3-oxoacyl-[acyl-carrier-protein] synthase II: HA039_01190, HA039_06120, HA039_14020, HA039_14510, HA039_20575, fabF.
3-Oxostearoyl-[acp] => (3R)-3-Hydroxyoctadecanoyl-[acyl-carrier protein]. 3-Oxostearoyl-[acp] + NADPH + H+ <=> (3R)-3-Hydroxyoctadecanoyl-[acyl-carrier protein] + NADP+ (R07763, EC 1.1.1.100). Catalysed by 3-oxoacyl-[acyl-carrier protein] reductase: HA039_01205, fabG, HA039_26515, HA039_26805, HA039_29760.
Links Octadecanoyl-[acyl-carrier protein] and Oleoyl-[acyl-carrier protein]. Octadecanoyl-[acyl-carrier protein] + 2 Reduced ferredoxin + Oxygen + 2 H+ <=> Oleoyl-[acyl-carrier protein] + 2 Oxidized ferredoxin + 2 H2O (R03370, EC 1.14.19.2). Catalysed by acyl-[acyl-carrier protein] desaturase: HA039_04510.
Links Stearoyl-CoA and Oleoyl-CoA. Stearoyl-CoA + 2 Ferrocytochrome b5 + Oxygen + 2 H+ <=> Oleoyl-CoA + 2 Ferricytochrome b5 + 2 H2O (R02222, EC 1.14.19.1). Catalysed by stearoyl-CoA desaturase (Delta-9 desaturase): HA039_20930.

The pathway described above: Fatty acid metabolism - Streptomyces liangshanensis
KEGG pathway slia01212
Class: Pathway map

## Modules complete in this genome
beta-Oxidation, acyl-CoA synthesis (M00086)
beta-Oxidation (M00087)
